Purine synthesis in Clostridium botulinum F str 230613
Subsystem of AGORA2 Clostridium botulinum F str 230613, a genome-scale metabolic model of Clostridium botulinum F str 230613, version 2.01. It holds 11 reactions and 10 genes.

reaction | equation | compartment | EC | gene rule | PMID
ADSL1r: adenylsuccinate lyase | N6-(1,2-Dicarboxyethyl)-AMP <-> AMP + Fumarate | cytosol | 4.3.2.2 | 758678.3.peg.2516 | -
ADSL2r: adenylosuccinate lyase | (S)-2-[5-Amino-1-(5-phospho-D-ribosyl)imidazole-4-carboxamido]succinate <-> 5-Amino-1-(5-Phospho-D-ribosyl)imidazole-4-carboxamide + Fumarate | cytosol | 4.3.2.2 | 758678.3.peg.2516 | -
AICART: Phosphoribosylaminoimidazolecarboxamide Formyltransferase | 10-Formyltetrahydrofolate + 5-Amino-1-(5-Phospho-D-ribosyl)imidazole-4-carboxamide <-> 5-Formamido-1-(5-phospho-D-ribosyl)imidazole-4-carboxamide + 5,6,7,8-Tetrahydrofolate | cytosol | 2.1.2.3 | 758678.3.3038_12.peg | -
IMPC: IMP Cyclohydrolase | H2O + IMP <-> 5-Formamido-1-(5-phospho-D-ribosyl)imidazole-4-carboxamide | cytosol | 2.1.2.3, 3.5.4.10 | 758678.3.3038_12.peg | -
GLUPRT: Glutamine Phosphoribosyldiphosphate Amidotransferase | L-glutamine + H2O + 5-Phospho-alpha-D-ribose 1-diphosphate -> L-glutamate + Diphosphate + 5-Phospho-beta-D-ribosylamine | cytosol | 2.4.2.14 | 758678.3.3041.peg or 758678.3.3084.peg | -
PRAGS: phosphoribosylglycinamide synthetase | ATP + Glycine + 5-Phospho-beta-D-ribosylamine -> ADP + N1-(5-Phospho-D-ribosyl)glycinamide + H+ + phosphate | cytosol | 6.3.4.13 | 758678.3.3037.peg | -
GARFTi: phosphoribosylglycinamide formyltransferase, irreversible | 10-Formyltetrahydrofolate + N1-(5-Phospho-D-ribosyl)glycinamide -> N2-Formyl-N1-(5-phospho-D-ribosyl)glycinamide + H+ + 5,6,7,8-Tetrahydrofolate | cytosol | 2.1.2.2 | 758678.3.3039_3.peg | -
PRFGS: Phosphoribosylformylglycinamidine Synthase | ATP + N2-Formyl-N1-(5-phospho-D-ribosyl)glycinamide + L-glutamine + H2O -> ADP + 2-(Formamido)-N1-(5-phospho-D-ribosyl)acetamidine + L-glutamate + H+ + phosphate | cytosol | 6.3.5.3 | 758678.3.2718_5_6.peg or 758678.3.2718_5_6.peg | -
PRAIS: phosphoribosylaminoimidazole synthase | ATP + 2-(Formamido)-N1-(5-phospho-D-ribosyl)acetamidine -> ADP + 5-amino-1-(5-phospho-D-ribosyl)imidazole + 2 H+ + phosphate | cytosol | 6.3.3.1 | 758678.3.3040_8.peg | -
AIRC4: Phosphoribosylaminoimidazole carboxylase | 5-amino-1-(5-phospho-D-ribosyl)imidazole + ATP + Bicarbonate -> 5-amino-1-(5-phospho-D-ribosyl)imidazole-4-carboxylate + ADP + H+ + phosphate | cytosol | 4.1.1.21 | 758678.3.3043_22.peg | -
PRASCSi: phosphoribosylaminoimidazolesuccinocarboxamide synthase | 5-amino-1-(5-phospho-D-ribosyl)imidazole-4-carboxylate + L-aspartate + ATP -> (S)-2-[5-Amino-1-(5-phospho-D-ribosyl)imidazole-4-carboxamido]succinate + ADP + H+ + phosphate | cytosol | 6.3.2.6 | 758678.3.3042_10.peg | -

Genes: 758678.3.peg.2516, 758678.3.3038_12.peg, 758678.3.3043_22.peg, 758678.3.3039_3.peg, 758678.3.3041.peg, 758678.3.3084.peg, 758678.3.3037.peg, 758678.3.3040_8.peg, 758678.3.3042_10.peg, 758678.3.2718_5_6.peg